VYCS01-draft (chinnyy/Gapseq_sponge_MAGs): L-leucine degradation I
Organism: an organism or community that the file does not name
3 reactions and 2 genes.

- 2-Oxoglutarate + L-Leucine <-> L-Glutamate + 4MOP in the cytosol. L-Leucine:2-oxoglutarate aminotransferase (EC 2.6.1.42), encoded by contig_1_337643_336744 or contig_1_332697_333578.
- 2-Oxoglutarate + L-Valine <-> L-Glutamate + 3-Methyl-2-oxobutanoate in the cytosol. L-Valine:2-oxoglutarate aminotransferase (EC 2.6.1.42), encoded by contig_1_337643_336744 or contig_1_332697_333578.
- 2-Oxoglutarate + L-Isoleucine <-> L-Glutamate + 3MOP in the cytosol. L-Isoleucine:2-oxoglutarate aminotransferase (EC 2.6.1.42), encoded by contig_1_337643_336744 or contig_1_332697_333578.